"Biosynthesis of compatible solute" in an organism or community that the file does not name
Subsystem of iPfu, Genome-scale metabolic model of Pyrococcus furiosus Strain DSM 3638 (zhanglab/GEM-iPfu), a genome-scale metabolic model of an organism or community that the file does not name. It holds 9 reactions and 8 genes.

1. 2-Phosphoglycerate kinase (2PGK), EC 2.7.2.-
   ATP + 2-Phospho-D-glycerate (2PG) -> ADP + 2,3-Bisphospho-D-glycerate  (cytosol)
   Genes: PF0078
   Evidence: PMID 8159166

2. Cyclic 2,3-diphosphoglycerate synthetase (cDPGS)
   ATP + 2,3-Bisphospho-D-glycerate <-> ADP + Phosphate + Cyclic 2,3-bisphospho-D-glycerate (cDPG)  (cytosol)
   Genes: PF0079
   Evidence: PMID 8320225

3. Mannosyl-3-phosphoglycerate synthase (MPGS), EC 2.4.1.217
   GDP-D-mannose + 3-Phospho-D-glycerate (3PG) <-> GDP + 2-(alpha-D-Mannosyl)-3-phosphoglycerate  (cytosol)
   Genes: PF0591
   Evidence: PMID 11562374

4. Mannosyl-3-phosphoglycerate phosphatase (MPGP), EC 3.1.3.70
   H2O + 2-(alpha-D-Mannosyl)-3-phosphoglycerate <-> Phosphate + Proton (H+) + Mannosylglycerate (MG)  (cytosol)
   Genes: PF0590
   Evidence: PMID 11562374

5. diphthine:ammonia ligase (AMP-forming), EC 6.3.1.14
   ATP + Ammonia + Proton (H+) + Peptide diphthine <-> Diphosphate + AMP + Peptide diphthamide  (cytosol)
   Genes: PF0828

6. Inositol-1-phosphate synthase (IPS), EC 5.5.1.4
   D-Glucose 6-phosphate (G6P) <-> 1D-myo-Inositol 3-phosphate (L-myo-Inositol 1-phosphate)  (cytosol)
   Genes: PF1616
   Evidence: PMID 26005095

7. CTP inositol-1-phosphate cytidylyltransferase (IPCT), EC 2.7.7.74
   CTP + 1D-myo-Inositol 3-phosphate (L-myo-Inositol 1-phosphate) <-> Diphosphate + CDP-1L-myo-inositol  (cytosol)
   Genes: PF1058
   Evidence: PMID 17526717

8. CDP-inositol:inositol-1-phosphate transferase (PIPS), EC 2.7.8.34
   1D-myo-Inositol 3-phosphate (L-myo-Inositol 1-phosphate) + CDP-1L-myo-inositol <-> CMP + Bis(1L-myo-inositol)-3,1'-phosphate 1-phosphate  (cytosol)
   Genes: PF1058
   Evidence: PMID 17526717

9. Inositol-1-monophosphatase (IMP)
   H2O + Bis(1L-myo-inositol)-3,1'-phosphate 1-phosphate -> Phosphate + Proton (H+) + L,L-di-myo-inositol 1,3'-phosphate (DIP)  (cytosol)
   Genes: PF2014
   Evidence: PMID 26005095, 22026421

Genes: PF0078, PF0079, PF0828, PF0591, PF0590, PF1616, PF1058, PF2014